Rhodobacter sphaeroides 265 (YiannisVasilas/Project): Lysine degradation
Organism: Cereibacter sphaeroides
8 reactions and 19 genes.
The model file names no subsystems; reactions are grouped by the subsystem or pathway that their identifiers have in BiGG, VMH, KEGG or MetaCyc, so a group may be only a fragment of its pathway.

1. L-lysine 2,3-aminomutase, EC 5.4.3.2
   L-Lysine <-> (3S)-3,6-Diaminohexanoate  (cytosol)
   Genes: 112_89
   KEGG R00461

2. 2-oxoglutarate dehydrogenase E1 component, EC 1.2.4.2
   2 H + EnzymeN6-(lipoyl)lysine + 2-Oxoadipate -> CO2 + [Dihydrolipoyllysine-residuesuccinyltransferase]  (cytosol)
   Genes: 115_34 or 84_15 or 68_24
   KEGG R01940

3. dihydrolipoamide acetyltransferase, EC 2.3.1.61
   H + EnzymeN6-(dihydrolipoyl)lysine + Glutaryl-CoA <-> CoA + [Dihydrolipoyllysine-residuesuccinyltransferase]  (cytosol)
   Genes: 115_34 or 111_239 or 68_24 or 68_23
   KEGG R02571

4. 5-Aminopentanoate:2-oxoglutarate aminotransferase, EC 2.6.1.48
   2-Oxoglutarate + 5-Aminopentanoate <-> L-Glutamate + 5-Oxopentanoate  (cytosol)
   Genes: 79_40 or 72_53
   KEGG R02274

5. N6-(L-1,3-Dicarboxypropyl)-L-lysine:NAD+ oxidoreductase, EC 1.5.1.9
   H2O + NAD + N6-(L-1,3-Dicarboxypropyl)-L-lysine <-> NADH + L-Glutamate + H + L-2-Aminoadipate 6-semialdehyde  (cytosol)
   KEGG R02313

6. L-2-Aminoadipate-6-semialdehyde:NAD+ 6-oxidoreductase, EC 1.2.1.31
   H2O + NAD + L-2-Aminoadipate 6-semialdehyde <-> NADH + 2 H + L-2-Aminoadipate  (cytosol)
   Genes: 107_40
   KEGG R03102

7. glutarate-semialdehyde:NAD+ oxidoreductase, EC 1.2.1.20
   H2O + NAD + 5-Oxopentanoate <-> NADH + 2 H + Glutarate  (cytosol)
   Genes: 69_15 or 116_5 or 42_13 or 40_33 or 109_10 or 85_13 or 83_13 or 133_82 or 133_40 or 79_33
   KEGG R02401

8. lysine racemase, EC 5.1.1.5
   L-Lysine <-> D-Lysine  (cytosol)
   KEGG R00460

Genes: 112_89, 115_34, 84_15, 68_24, 111_239, 68_23, 79_40, 72_53, 69_15, 116_5, 42_13, 40_33, 109_10, 85_13, 83_13, 133_82, 133_40, 79_33, 107_40